Pathway: Carbon metabolism - Corynebacterium glutamicum ATCC 13032 (Kyowa Hakko)
KEGG pathway cgl01200
Organism: Corynebacterium glutamicum ATCC 13032 (Kyowa Hakko) (Prokaryotes > Bacteria > Actinomycetota > Corynebacterium)
The steps and any description are KEGG's general ones. This genome's genes are matched to them by orthology.
Class: Pathway map

Carbon metabolism is the most basic aspect of life. This map presents an overall view of central carbon metabolism, where the number of carbons is shown for each compound denoted by a circle, excluding a cofactor (CoA, CoM, THF, or THMPT) that is replaced by an asterisk. The map contains carbon utilization pathways of glycolysis (map00010), pentose phosphate pathway (map00030), and citrate cycle (map00020), and six known carbon fixation pathways (map00710 and map00720) as well as some pathways of methane metabolism (map00680). The six carbon fixation pathways are: (1) reductive pentose phosphate cycle (Calvin cycle) in plants and cyanobacteria that perform oxygenic photosynthesis, (2) reductive citrate cycle in photosynthetic green sulfur bacteria and some chemolithoautotrophs, (3) 3-hydroxypropionate bi-cycle in photosynthetic green nonsulfur bacteria, two variants of 4-hydroxybutyrate pathways in Crenarchaeota called (4) hydroxypropionate-hydroxybutyrate cycle and (5) dicarboxylate-hydroxybutyrate cycle, and (6) reductive acetyl-CoA pathway in methanogenic bacteria.

Pentose phosphate pathway (Pentose phosphate cycle) (module M00004, complete in this genome):
1) beta-D-Glucose 6-phosphate => D-Glucono-1,5-lactone 6-phosphate. beta-D-Glucose 6-phosphate + NADP+ <=> D-Glucono-1,5-lactone 6-phosphate + NADPH + H+ (R02736, EC 1.1.1.363, 1.1.1.49). Catalysed by glucose-6-phosphate 1-dehydrogenase: Cgl1576. Alternatively: beta-D-Glucose 6-phosphate + NAD+ <=> D-Glucono-1,5-lactone 6-phosphate + NADH + H+ (R10907, EC 1.1.1.363). Catalysed by glucose-6-phosphate 1-dehydrogenase: Cgl1576.
2) D-Glucono-1,5-lactone 6-phosphate => 6-Phospho-D-gluconate. D-Glucono-1,5-lactone 6-phosphate + H2O <=> 6-Phospho-D-gluconate (R02035, EC 3.1.1.31). Catalysed by 6-phosphogluconolactonase: Cgl1578.
3) 6-Phospho-D-gluconate => D-Ribulose 5-phosphate. 6-Phospho-D-gluconate + NADP+ <=> D-Ribulose 5-phosphate + CO2 + NADPH + H+ (R01528, EC 1.1.1.44). Catalysed by 6-phosphogluconate dehydrogenase: Cgl1452. Alternatively: 6-Phospho-D-gluconate + NAD+ <=> D-Ribulose 5-phosphate + CO2 + NADH + H+ (R10221, EC 1.1.1.343). Catalysed by 6-phosphogluconate dehydrogenase: Cgl1452.
4) D-Ribulose 5-phosphate <=> D-Xylulose 5-phosphate (R01529, EC 5.1.3.1). Catalysed by ribulose-phosphate 3-epimerase: Cgl1598.
5) From the product of step 3: D-Ribulose 5-phosphate <=> D-Ribose 5-phosphate. D-Ribose 5-phosphate <=> D-Ribulose 5-phosphate (R01056, EC 5.3.1.6). Catalysed by ribose 5-phosphate isomerase B: Cgl2423.
6) D-Ribose 5-phosphate + D-Xylulose 5-phosphate <=> Sedoheptulose 7-phosphate + D-Glyceraldehyde 3-phosphate. Sedoheptulose 7-phosphate + D-Glyceraldehyde 3-phosphate <=> D-Ribose 5-phosphate + D-Xylulose 5-phosphate (R01641, EC 2.2.1.1). Catalysed by transketolase: Cgl1574.
7) Sedoheptulose 7-phosphate + D-Glyceraldehyde 3-phosphate <=> D-Erythrose 4-phosphate + D-Fructose 6-phosphate (R08575, EC 2.2.1.2). Catalysed by transaldolase: Cgl1575.
8) D-Erythrose 4-phosphate + D-Xylulose 5-phosphate <=> D-Fructose 6-phosphate + D-Glyceraldehyde 3-phosphate. D-Fructose 6-phosphate + D-Glyceraldehyde 3-phosphate <=> D-Erythrose 4-phosphate + D-Xylulose 5-phosphate (R01067, EC 2.2.1.1). Catalysed by transketolase: Cgl1574.
9) D-Fructose 6-phosphate <=> alpha-D-Glucose 6-phosphate. alpha-D-Glucose 6-phosphate <=> D-Fructose 6-phosphate (R13199, EC 5.3.1.9). Catalysed by glucose-6-phosphate isomerase: Cgl0851.
10) alpha-D-Glucose 6-phosphate <=> beta-D-Glucose 6-phosphate (R02739, EC 5.3.1.9). Catalysed by glucose-6-phosphate isomerase: Cgl0851.

Glycolysis (Embden-Meyerhof pathway), glucose => pyruvate (module M00001, complete in this genome):
1) alpha-D-Glucose => alpha-D-Glucose 6-phosphate. ATP + alpha-D-Glucose <=> ADP + alpha-D-Glucose 6-phosphate (R01786, EC 2.7.1.2). Catalysed by glucokinase: Cgl2185, Cgl2647. Alternatively: Polyphosphate + alpha-D-Glucose <=> Polyphosphate + alpha-D-Glucose 6-phosphate (R02189, EC 2.7.1.63). Catalysed by polyphosphate glucokinase: Cgl1910.
2) alpha-D-Glucose 6-phosphate <=> D-Fructose 6-phosphate. Reaction R13199 (Cgl0851), as in step 9 of module M00004.
3) D-Fructose 6-phosphate => D-Fructose 1,6-bisphosphate. ATP + D-Fructose 6-phosphate <=> ADP + D-Fructose 1,6-bisphosphate (R00756, EC 2.7.1.11). Catalysed by ATP-dependent phosphofructokinase / diphosphate-dependent phosphofructokinase: Cgl1250.
4) D-Fructose 1,6-bisphosphate <=> Glycerone phosphate + D-Glyceraldehyde 3-phosphate (R01068, EC 4.1.2.13). Catalysed by fructose-bisphosphate aldolase, class II: Cgl2770.
5) Glycerone phosphate <=> D-Glyceraldehyde 3-phosphate. D-Glyceraldehyde 3-phosphate <=> Glycerone phosphate (R01015, EC 5.3.1.1). Catalysed by triosephosphate isomerase (TIM): Cgl1586.
6) D-Glyceraldehyde 3-phosphate <=> 3-Phospho-D-glyceroyl phosphate. D-Glyceraldehyde 3-phosphate + Orthophosphate + NAD+ <=> 3-Phospho-D-glyceroyl phosphate + NADH + H+ (R01061, EC 1.2.1.12). Catalysed by glyceraldehyde 3-phosphate dehydrogenase (phosphorylating): Cgl0937, Cgl1588.
7) 3-Phospho-D-glyceroyl phosphate <=> 3-Phospho-D-glycerate. ATP + 3-Phospho-D-glycerate <=> ADP + 3-Phospho-D-glyceroyl phosphate (R01512, EC 2.7.2.3). Catalysed by phosphoglycerate kinase: Cgl1587.
8) 3-Phospho-D-glycerate <=> 2-Phospho-D-glycerate. 2-Phospho-D-glycerate <=> 3-Phospho-D-glycerate (R01518, EC 5.4.2.11). Catalysed by 2,3-bisphosphoglycerate-dependent phosphoglycerate mutase: Cgl0402.
9) 2-Phospho-D-glycerate <=> Phosphoenolpyruvate. 2-Phospho-D-glycerate <=> Phosphoenolpyruvate + H2O (R00658, EC 4.2.1.11). Catalysed by enolase 1/2/3: Cgl0974.
10) Phosphoenolpyruvate => Pyruvate. ATP + Pyruvate <=> ADP + Phosphoenolpyruvate (R00200, EC 2.7.1.40). Catalysed by pyruvate kinase: Cgl2089, Cgl2910.

Citrate cycle (TCA cycle, Krebs cycle) (module M00009, complete in this genome):
1) Acetyl-CoA + Oxaloacetate <=> Citrate. Citrate + CoA <=> Acetyl-CoA + H2O + Oxaloacetate (R00351, EC 2.3.3.1, 2.3.3.5). Catalysed by citrate synthase: Cgl0829; 2-methylcitrate synthase: Cgl0659, Cgl0696.
2) Citrate => Isocitrate. Citrate <=> cis-Aconitate + H2O (R01325, EC 4.2.1.3). Catalysed by aconitate hydratase A / 2-methylisocitrate dehydratase: Cgl1540. Then: Isocitrate <=> cis-Aconitate + H2O (R01900, EC 4.2.1.3). Catalysed by aconitate hydratase A / 2-methylisocitrate dehydratase: Cgl1540. Alternatively: Citrate <=> Isocitrate (R01324, EC 4.2.1.3). Catalysed by aconitate hydratase A / 2-methylisocitrate dehydratase: Cgl1540.
3) Isocitrate => 2-Oxoglutarate. Isocitrate + NADP+ <=> Oxalosuccinate + NADPH + H+ (R01899, EC 1.1.1.42). Catalysed by isocitrate dehydrogenase: Cgl0664. Then: Oxalosuccinate <=> 2-Oxoglutarate + CO2 (R00268, EC 1.1.1.42). Catalysed by isocitrate dehydrogenase: Cgl0664. Alternatively: Isocitrate + NADP+ <=> 2-Oxoglutarate + CO2 + NADPH + H+ (R00267, EC 1.1.1.42). Catalysed by isocitrate dehydrogenase: Cgl0664.
4) 2-Oxoglutarate + Enzyme N6-(lipoyl)lysine => [Dihydrolipoyllysine-residue succinyltransferase] S-succinyldihydrolipoyllysine. 2-Oxoglutarate + Thiamin diphosphate <=> 3-Carboxy-1-hydroxypropyl-ThPP + CO2 (R00621, EC 1.2.4.2). Catalysed by multifunctional 2-oxoglutarate metabolism enzyme: Cgl1129. Then: 3-Carboxy-1-hydroxypropyl-ThPP + Enzyme N6-(lipoyl)lysine <=> [Dihydrolipoyllysine-residue succinyltransferase] S-succinyldihydrolipoyllysine + Thiamin diphosphate (R03316, EC 1.2.4.2). Catalysed by multifunctional 2-oxoglutarate metabolism enzyme: Cgl1129. Alternatively: 2-Oxoglutarate + Enzyme N6-(lipoyl)lysine <=> [Dihydrolipoyllysine-residue succinyltransferase] S-succinyldihydrolipoyllysine + CO2 (R01700, EC 1.2.4.2). Catalysed by multifunctional 2-oxoglutarate metabolism enzyme: Cgl1129.
5) [Dihydrolipoyllysine-residue succinyltransferase] S-succinyldihydrolipoyllysine => Succinyl-CoA + Enzyme N6-(dihydrolipoyl)lysine. Succinyl-CoA + Enzyme N6-(dihydrolipoyl)lysine <=> CoA + [Dihydrolipoyllysine-residue succinyltransferase] S-succinyldihydrolipoyllysine (R02570, EC 2.3.1.61). Catalysed by multifunctional 2-oxoglutarate metabolism enzyme: Cgl1129.
6) Enzyme N6-(dihydrolipoyl)lysine => Enzyme N6-(lipoyl)lysine. Enzyme N6-(dihydrolipoyl)lysine + NAD+ <=> Enzyme N6-(lipoyl)lysine + NADH + H+ (R07618, EC 1.8.1.4). Catalysed by dihydrolipoyl dehydrogenase: Cgl0366.
7) Succinyl-CoA <=> Succinate. ATP + Succinate + CoA <=> ADP + Orthophosphate + Succinyl-CoA (R00405, EC 6.2.1.5). Catalysed by succinyl-CoA synthetase alpha subunit: Cgl2565; succinyl-CoA synthetase beta subunit: Cgl2566. Alternatively: Succinyl-CoA + Acetate <=> Acetyl-CoA + Succinate (R10343, EC 2.8.3.18). Catalysed by succinyl-CoA:acetate CoA-transferase: Cgl2569, NCgl2480.
8) Succinate <=> Fumarate. Quinone + Succinate <=> Hydroquinone + Fumarate (R02164, EC 1.3.5.1). Catalysed by succinate dehydrogenase flavoprotein subunit: Cgl0371; succinate dehydrogenase iron-sulfur subunit: Cgl0372; succinate dehydrogenase cytochrome b subunit: Cgl0370.
9) Fumarate <=> (S)-Malate. (S)-Malate <=> Fumarate + H2O (R01082, EC 4.2.1.2). Catalysed by fumarate hydratase, class II: Cgl1010.
10) (S)-Malate => Oxaloacetate. (S)-Malate + NAD+ <=> Oxaloacetate + NADH + H+ (R00342, EC 1.1.1.37). Catalysed by malate dehydrogenase: Cgl2380. Alternatively: (S)-Malate + Quinone <=> Oxaloacetate + Hydroquinone (R00361, EC 1.1.5.4). Catalysed by malate dehydrogenase (quinone): Cgl2001.

Methylcitrate cycle (module M00982, complete in this genome):
1) Oxaloacetate + Propanoyl-CoA <=> 2-Methylcitrate. 2-Methylcitrate + CoA <=> Propanoyl-CoA + Oxaloacetate + H2O (R00931, EC 2.3.3.5). Catalysed by 2-methylcitrate synthase: Cgl0659, Cgl0696.
2) 2-Methylcitrate => 2-Methyl-trans-aconitate. Reaction R11263. No gene is listed for this step.
3) 2-Methyl-trans-aconitate => (Z)-But-2-ene-1,2,3-tricarboxylate. Reaction R11264. No gene is listed for this step.
  Alternative to steps 2-3: 2-Methylcitrate => (Z)-But-2-ene-1,2,3-tricarboxylate. 2-Methylcitrate <=> (Z)-But-2-ene-1,2,3-tricarboxylate + H2O (R04424, EC 4.2.1.79). Catalysed by 2-methylcitrate dehydratase: Cgl0657, Cgl0694, Cgl2538.
4) (Z)-But-2-ene-1,2,3-tricarboxylate <=> (2S,3R)-3-Hydroxybutane-1,2,3-tricarboxylate. (2S,3R)-3-Hydroxybutane-1,2,3-tricarboxylate <=> (Z)-But-2-ene-1,2,3-tricarboxylate + H2O (R04425, EC 4.2.1.99). Catalysed by aconitate hydratase A / 2-methylisocitrate dehydratase: Cgl1540.
5) (2S,3R)-3-Hydroxybutane-1,2,3-tricarboxylate <=> Succinate. (2S,3R)-3-Hydroxybutane-1,2,3-tricarboxylate <=> Pyruvate + Succinate (R00409, EC 4.1.3.30). Catalysed by isocitrate/methylisocitrate lyase: Cgl0097, Cgl2331; methylisocitrate lyase: Cgl0658, Cgl0695.
6) Succinate <=> Fumarate. Reaction R02164 (Cgl0371, Cgl0372, Cgl0370), as in step 8 of module M00009.
7) Fumarate <=> (S)-Malate. Reaction R01082 (Cgl1010), as in step 9 of module M00009.
8) (S)-Malate => Oxaloacetate. Reaction R00342 (Cgl2380), as in step 10 of module M00009. Alternatively: Reaction R00361 (Cgl2001), as in step 10 of module M00009.

Glyoxylate cycle (module M00012, complete in this genome):
1) Acetyl-CoA + Oxaloacetate <=> Citrate. Reaction R00351 (Cgl0829, Cgl0659, Cgl0696), as in step 1 of module M00009.
2) Citrate => cis-Aconitate. Reaction R01325 (Cgl1540), as in step 2 of module M00009.
3) cis-Aconitate => Isocitrate. Reaction R01900 (Cgl1540), as in step 2 of module M00009.
4) Isocitrate => Glyoxylate. Isocitrate <=> Succinate + Glyoxylate (R00479, EC 4.1.3.1). Catalysed by isocitrate/methylisocitrate lyase: Cgl0097, Cgl2331.
5) Acetyl-CoA + Glyoxylate <=> (S)-Malate. (S)-Malate + CoA <=> Acetyl-CoA + H2O + Glyoxylate (R00472, EC 2.3.3.9). Catalysed by malate synthase: Cgl2329.
6) (S)-Malate <=> Oxaloacetate. Reaction R00342 (Cgl2380), as in step 10 of module M00009.

Serine biosynthesis, glycerate-3P => serine (module M00020, complete in this genome):
1) 3-Phospho-D-glycerate => 3-Phosphonooxypyruvate. 3-Phospho-D-glycerate + NAD+ <=> 3-Phosphonooxypyruvate + NADH + H+ (R01513, EC 1.1.1.95). Catalysed by D-3-phosphoglycerate dehydrogenase / 2-oxoglutarate reductase: Cgl1284.
2) 3-Phosphonooxypyruvate => O-Phospho-L-serine. O-Phospho-L-serine + 2-Oxoglutarate <=> 3-Phosphonooxypyruvate + L-Glutamate (R04173, EC 2.6.1.52). Catalysed by phosphoserine aminotransferase: Cgl0828.
3) O-Phospho-L-serine => L-Serine. O-Phospho-L-serine + H2O <=> L-Serine + Orthophosphate (R00582, EC 3.1.3.3). Catalysed by phosphoserine phosphatase: Cgl2522.

Propanoyl-CoA metabolism, propanoyl-CoA => succinyl-CoA (module M00741, complete in this genome):
1) Propanoyl-CoA => (S)-Methylmalonyl-CoA. ATP + Propanoyl-CoA + HCO3- <=> ADP + Orthophosphate + (S)-Methylmalonyl-CoA (R01859, EC 6.4.1.3). Catalysed by acetyl-CoA/propionyl-CoA/long-chain acyl-CoA carboxylase, biotin carboxylase, biotin carboxyl carrier protein: Cgl0700; propionyl-CoA/long-chain acyl-CoA carboxylase carboxyl transferase subunit: Cgl0707, Cgl0708; acyl-CoA carboxylase epsilon subunit: Cgl0706.
2) (S)-Methylmalonyl-CoA => (R)-Methylmalonyl-CoA. (R)-Methylmalonyl-CoA <=> (S)-Methylmalonyl-CoA (R02765, EC 5.1.99.1). Catalysed by methylmalonyl-CoA/ethylmalonyl-CoA epimerase: Cgl1217.
3) (R)-Methylmalonyl-CoA <=> Succinyl-CoA (R00833, EC 5.4.99.2). Catalysed by methylmalonyl-CoA mutase: Cgl1529, Cgl1530.

Cysteine biosynthesis, serine => cysteine (module M00021, complete in this genome):
1) L-Serine => O-Acetyl-L-serine. L-Serine + Acetyl-CoA <=> O-Acetyl-L-serine + CoA (R00586, EC 2.3.1.30). Catalysed by serine O-acetyltransferase: Cgl2563.
2) O-Acetyl-L-serine + Hydrogen sulfide => L-Cysteine. O-Acetyl-L-serine + Hydrogen sulfide <=> L-Cysteine + Acetate (R00897, EC 2.5.1.47). Catalysed by cysteine synthase: Cgl2562.

Phosphate acetyltransferase-acetate kinase pathway, acetyl-CoA => acetate (module M00579, complete in this genome):
1) Acetyl-CoA <=> Acetyl phosphate. Acetyl-CoA + Orthophosphate <=> CoA + Acetyl phosphate (R00230, EC 2.3.1.8). Catalysed by phosphate acetyltransferase: Cgl2753.
2) Acetyl phosphate <=> Acetate. ATP + Acetate <=> ADP + Acetyl phosphate (R00315, EC 2.7.2.1). Catalysed by acetate kinase: Cgl2752.

Reductive pentose phosphate cycle (Calvin cycle) (module M00165, partly present):
1) CO2 + D-Ribulose 1,5-bisphosphate => 3-Phospho-D-glycerate. Reaction R00024. No gene is listed for this step.
2) 3-Phospho-D-glycerate <=> 3-Phospho-D-glyceroyl phosphate. Reaction R01512 (Cgl1587), as in step 7 of module M00001.
3) 3-Phospho-D-glyceroyl phosphate <=> D-Glyceraldehyde 3-phosphate. Reaction R01061 (Cgl0937, Cgl1588), as in step 6 of module M00001.
4) D-Glyceraldehyde 3-phosphate <=> Glycerone phosphate. Reaction R01015 (Cgl1586), as in step 5 of module M00001.
5) D-Glyceraldehyde 3-phosphate + Glycerone phosphate <=> D-Fructose 1,6-bisphosphate. Reaction R01068 (Cgl2770), as in step 4 of module M00001.
6) D-Fructose 1,6-bisphosphate => D-Fructose 6-phosphate. D-Fructose 1,6-bisphosphate + H2O <=> D-Fructose 6-phosphate + Orthophosphate (R00762, EC 3.1.3.11). Catalysed by fructose-1,6-bisphosphatase II: Cgl1019.
7) D-Fructose 6-phosphate + D-Glyceraldehyde 3-phosphate <=> D-Erythrose 4-phosphate + D-Xylulose 5-phosphate. Reaction R01067 (Cgl1574), as in step 8 of module M00004.
8) D-Erythrose 4-phosphate + Glycerone phosphate => Sedoheptulose 1,7-bisphosphate. Sedoheptulose 1,7-bisphosphate <=> Glycerone phosphate + D-Erythrose 4-phosphate (R01829, EC 4.1.2.13). Catalysed by fructose-bisphosphate aldolase, class II: Cgl2770.
9) From the product of step 7: D-Erythrose 4-phosphate + D-Fructose 6-phosphate <=> Sedoheptulose 7-phosphate + D-Glyceraldehyde 3-phosphate. Reaction R08575 (Cgl1575), as in step 7 of module M00004.
10) From the product of step 8: Sedoheptulose 1,7-bisphosphate => Sedoheptulose 7-phosphate. Reaction R01845. No gene is listed for this step.
11) Sedoheptulose 7-phosphate + D-Glyceraldehyde 3-phosphate <=> D-Ribose 5-phosphate + D-Xylulose 5-phosphate. Reaction R01641 (Cgl1574), as in step 6 of module M00004.
12) D-Ribose 5-phosphate <=> D-Ribulose 5-phosphate. Reaction R01056 (Cgl2423), as in step 5 of module M00004.
13) From the product of step 11: D-Xylulose 5-phosphate <=> D-Ribulose 5-phosphate. Reaction R01529 (Cgl1598), as in step 4 of module M00004.
14) D-Ribulose 5-phosphate => D-Ribulose 1,5-bisphosphate. Reaction R01523. No gene is listed for this step.

Reductive citrate cycle (Arnon-Buchanan cycle) (module M00173, partly present):
1) Acetyl-CoA <=> Pyruvate. Reaction R01196 or R10866. No gene is listed for this step.
2) Pyruvate => Phosphoenolpyruvate. ATP + Pyruvate + H2O <=> AMP + Phosphoenolpyruvate + Orthophosphate (R00199, EC 2.7.9.2). Catalysed by pyruvate, water dikinase: Cgl0551, Cgl0552.
3) Phosphoenolpyruvate => Oxaloacetate. Orthophosphate + Oxaloacetate <=> H2O + Phosphoenolpyruvate + CO2 (R00345, EC 4.1.1.31). Catalysed by phosphoenolpyruvate carboxylase: Cgl1585.
  Alternative to steps 2-3: Pyruvate => Oxaloacetate. ATP + Pyruvate + HCO3- <=> ADP + Orthophosphate + Oxaloacetate (R00344, EC 6.4.1.1). Catalysed by pyruvate carboxylase: Cgl0689.
4) Oxaloacetate <=> (S)-Malate. Reaction R00342 (Cgl2380), as in step 10 of module M00009.
5) (S)-Malate <=> Fumarate. Reaction R01082 (Cgl1010), as in step 9 of module M00009.
6) Fumarate <=> Succinate. Reaction R02164 (Cgl0371, Cgl0372, Cgl0370), as in step 8 of module M00009.
7) Succinate <=> Succinyl-CoA. Reaction R00405 (Cgl2565, Cgl2566), as in step 7 of module M00009.
8) Succinyl-CoA <=> 2-Oxoglutarate. Reaction R01197. No gene is listed for this step.
9) 2-Oxoglutarate <=> Isocitrate. Reaction R00267 (Cgl0664), as in step 3 of module M00009.
10) Isocitrate => cis-Aconitate. Reaction R01900 (Cgl1540), as in step 2 of module M00009.
11) cis-Aconitate => Citrate. Reaction R01325 (Cgl1540), as in step 2 of module M00009.
12) Citrate => (3S)-Citryl-CoA. Reaction R01322. No gene is listed for this step.
13) (3S)-Citryl-CoA => Oxaloacetate + Acetyl-CoA. Reaction R00354. No gene is listed for this step.

Further reactions:
  Acetyl-CoA => Malonyl-CoA. ATP + Acetyl-CoA + HCO3- <=> ADP + Orthophosphate + Malonyl-CoA (R00742, EC 6.4.1.2). Catalysed by acetyl-CoA/propionyl-CoA/long-chain acyl-CoA carboxylase, biotin carboxylase, biotin carboxyl carrier protein: Cgl0700.
  Acetoacetyl-CoA <=> Acetyl-CoA. 2 Acetyl-CoA <=> CoA + Acetoacetyl-CoA (R00238, EC 2.3.1.9). Catalysed by acetyl-CoA C-acetyltransferase: Cgl2392.
  (2S)-Ethylmalonyl-CoA <=> (2R)-Ethylmalonyl-CoA (R09979, EC 5.1.99.1). Catalysed by methylmalonyl-CoA/ethylmalonyl-CoA epimerase: Cgl1217.
  Hydrogen peroxide => Oxygen. 2 Hydrogen peroxide <=> Oxygen + 2 H2O (R00009, EC 1.11.1.6). Catalysed by catalase: Cgl0255.
  Glycine => L-Serine. 5,10-Methylenetetrahydrofolate + Glycine + H2O <=> Tetrahydrofolate + L-Serine (R00945, EC 2.1.2.1). Catalysed by glycine hydroxymethyltransferase: Cgl0996.
  Glycine => Ammonia. Glycine + Tetrahydrofolate + NAD+ <=> 5,10-Methylenetetrahydrofolate + Ammonia + CO2 + NADH + H+ (R01221, EC 1.4.1.27). Catalysed by dihydrolipoyl dehydrogenase: Cgl0366.
  (S)-Malate <=> Pyruvate. (S)-Malate + NAD+ <=> Pyruvate + CO2 + NADH + H+ (R00214, EC 1.1.1.38). Catalysed by malate dehydrogenase (oxaloacetate-decarboxylating): Cgl3007.
  10-Formyltetrahydrofolate => 5,10-Methenyltetrahydrofolate. 5,10-Methenyltetrahydrofolate + H2O <=> 10-Formyltetrahydrofolate + H+ (R01655, EC 3.5.4.9). Catalysed by methylenetetrahydrofolate dehydrogenase (NADP+) / methenyltetrahydrofolate cyclohydrolase: Cgl0648.
  5,10-Methenyltetrahydrofolate => 5,10-Methylenetetrahydrofolate. 5,10-Methylenetetrahydrofolate + NADP+ <=> 5,10-Methenyltetrahydrofolate + NADPH (R01220, EC 1.5.1.5). Catalysed by methylenetetrahydrofolate dehydrogenase (NADP+) / methenyltetrahydrofolate cyclohydrolase: Cgl0648.
  5,10-Methylenetetrahydrofolate => 5-Methyltetrahydrofolate. 5-Methyltetrahydrofolate + NAD+ <=> 5,10-Methylenetetrahydrofolate + NADH + H+ (R07168, EC 1.5.1.54). Catalysed by methylenetetrahydrofolate reductase (NADH): Cgl2171.
  3-Oxopropanoate => Acetyl-CoA. 3-Oxopropanoate + CoA + NAD+ <=> Acetyl-CoA + CO2 + NADH + H+ (R00705, EC 1.2.1.18, 1.2.1.27). Catalysed by malonate-semialdehyde dehydrogenase (acetylating) / methylmalonate-semialdehyde dehydrogenase: Cgl0160.
  3-Oxopropanoate => Acetyl-CoA. 3-Oxopropanoate + CoA + NADP+ <=> Acetyl-CoA + CO2 + NADPH + H+ (R00706, EC 1.2.1.18). Catalysed by malonate-semialdehyde dehydrogenase (acetylating) / methylmalonate-semialdehyde dehydrogenase: Cgl0160.
  Dihydrolipoylprotein => Lipoylprotein. Dihydrolipoylprotein + NAD+ <=> Lipoylprotein + NADH + H+ (R03815, EC 1.8.1.4). Catalysed by dihydrolipoyl dehydrogenase: Cgl0366.
  D-Ribose 5-phosphate <=> 5-Phospho-alpha-D-ribose 1-diphosphate. ATP + D-Ribose 5-phosphate <=> AMP + 5-Phospho-alpha-D-ribose 1-diphosphate (R01049, EC 2.7.6.1). Catalysed by ribose-phosphate pyrophosphokinase: Cgl0942.
  Pyruvate => Acetyl-CoA. Pyruvate + CoA + NAD+ <=> Acetyl-CoA + CO2 + NADH + H+ (R00209, EC 1.2.1.104). Catalysed by pyruvate dehydrogenase E1 component: Cgl2248; dihydrolipoyl dehydrogenase: Cgl0366; pyruvate dehydrogenase E2 component (dihydrolipoyllysine-residue acetyltransferase): Cgl2207.
  2-Oxoglutarate => Succinyl-CoA. 2-Oxoglutarate + CoA + NAD+ <=> Succinyl-CoA + CO2 + NADH + H+ (R08549, EC 1.2.1.105). Catalysed by dihydrolipoyl dehydrogenase: Cgl0366; multifunctional 2-oxoglutarate metabolism enzyme: Cgl1129.
  alpha-D-Glucose 6-phosphate <=> beta-D-Fructose 6-phosphate (R02740, EC 5.3.1.9). Catalysed by glucose-6-phosphate isomerase: Cgl0851.
  L-Serine => Ammonia + Pyruvate. L-Serine <=> Pyruvate + Ammonia (R00220, EC 4.3.1.17, 4.3.1.19). Catalysed by L-serine dehydratase: Cgl1645; threonine dehydratase: Cgl0978, Cgl2127.
  D-Gluconic acid => 6-Phospho-D-gluconate. ATP + D-Gluconic acid <=> ADP + 6-Phospho-D-gluconate (R01737, EC 2.7.1.12). Catalysed by gluconokinase: Cgl2485; gluconokinase: Cgl3008.

Modules complete in this genome:
  Serine biosynthesis, glycerate-3P => serine (M00020)
  Cysteine biosynthesis, serine => cysteine (M00021)
  Citrate cycle, first carbon oxidation, oxaloacetate => 2-oxoglutarate (M00010)
  Citrate cycle, second carbon oxidation, 2-oxoglutarate => oxaloacetate (M00011)
  Glyoxylate cycle (M00012)
  Glycolysis, core module involving three-carbon compounds (M00002)
  Pentose phosphate pathway (Pentose phosphate cycle) (M00004)
  PRPP biosynthesis, ribose-5P => PRPP (M00005)
  Pentose phosphate pathway, oxidative phase, glucose-6P => ribulose-5P (M00006)
  Glycolysis (Embden-Meyerhof pathway), glucose => pyruvate (M00001)
  Pentose phosphate pathway, non-oxidative phase, fructose-6P => ribose-5P (M00007)
  Citrate cycle (TCA cycle, Krebs cycle) (M00009)
  Propanoyl-CoA metabolism, propanoyl-CoA => succinyl-CoA (M00741)
  Phosphate acetyltransferase-acetate kinase pathway, acetyl-CoA => acetate (M00579)
  CAM (Crassulacean acid metabolism), dark (M00168)
  Pyruvate oxidation, pyruvate => acetyl-CoA (M00307)
  Methylcitrate cycle (M00982)
